Pantothenate and CoA biosynthesis in Listeria monocytogenes FSL R2-561
Subsystem of Path2Models BMID000000142416, a genome-scale metabolic model of Listeria monocytogenes FSL R2-561. It holds 19 reactions and 19 genes.
The model assigns no subsystems; reactions are grouped by the KEGG pathway of their KEGG reaction, so a group may be only a fragment of its pathway. Arrows are two-way because the pipeline did not curate directions.

1. pyruvate:pyruvate acetaldehydetransferase (decarboxylating) (MNXR392_i), EC 2.2.1.6, 4.1.3.18
   H(+) + 2 pyruvate ⇌ CO(2) + 2-acetyllactate  (intracellular)
   Genes: LMKG_00320 or LMKG_00342 or LMKG_00343

2. 2,3-Dihydroxy-3-methylbutanoate:NADP+ oxidoreductase (isomerizing) (MNXR3145_i), EC 1.1.1.86
   H(+) + 2-acetyllactate + NADPH ⇌ NADP(+) + 2,3-dihydroxy-3-methylbutanoate  (intracellular)
   Genes: LMKG_00341

3. 2,3-Dihydroxy-3-methylbutanoate hydro-lyase (MNXR1535_i), EC 4.2.1.9
   2,3-dihydroxy-3-methylbutanoate ⇌ H2O + 3-methyl-2-oxobutanoate  (intracellular)
   Genes: LMKG_00344

4. L-Valine:2-oxoglutarate aminotransferase (MNXR32586_i), EC 2.6.1.42, 2.6.1.6
   3-methyl-2-oxobutanoate + L-glutamate ⇌ L-valine zwitterion + 2-oxoglutarate  (intracellular)
   Genes: LMKG_01946

5. 5,10-Methylenetetrahydrofolate:3-methyl-2-oxobutanoate hydroxymethyltransferase (MNXR3626_i), EC 2.1.2.11
   (6R)-5,10-methylenetetrahydrofolate + H2O + 3-methyl-2-oxobutanoate ⇌ (6S)-5,6,7,8-tetrahydrofolate + 2-dehydropantoate  (intracellular)
   Genes: LMKG_00433

6. (R)-Pantoate:NADP+ 2-oxidoreductase (MNXR1788_i), EC 1.1.1.169
   H(+) + NADPH + 2-dehydropantoate ⇌ NADP(+) + (R)-pantoate  (intracellular)
   Genes: LMKG_00278

7. (R)-Pantoate:beta-alanine ligase (AMP-forming) (MNXR4088_i), EC 6.3.2.1
   H(+) + diphosphate(3-) + AMP + (R)-pantothenate ⇌ beta-alanine zwitterion + ATP + (R)-pantoate  (intracellular)
   Genes: LMKG_00434

8. L-aspartate 1-carboxy-lyase (beta-alanine-forming) (MNXR855_i), EC 4.1.1.11, 4.1.1.15
   H(+) + L-aspartate(1-) ⇌ CO(2) + beta-alanine zwitterion  (intracellular)
   Genes: LMKG_01462 or LMKG_02705 or LMKG_02802 or LMKG_00435

9. Pantothenate amidohydrolase (MNXR6078_i), EC 3.5.1.22
   H2O + (R)-pantothenate ⇌ beta-alanine zwitterion + (R)-pantoate  (intracellular)
   Genes: LMKG_00434

10. N-[(R)-4'-Phosphopantothenoyl]-L-cysteine carboxy-lyase (MNXR4382_i), EC 4.1.1.36
   H(+) + N-[(R)-4-phosphonatopantothenoyl]-L-cysteinate ⇌ CO(2) + D-pantetheine 4'-phosphate  (intracellular)
   Genes: LMKG_00513

11. ATP:pantothenate 4'-phosphotransferase (MNXR5843_i), EC 2.7.1.33, 2.7.1.34
   H(+) + D-pantetheine 4'-phosphate + ADP ⇌ pantetheine + ATP  (intracellular)
   Genes: LMKG_02369 or LMKG_02752

12. ATP:pantetheine-4'-phosphate adenylyltransferase (MNXR4514_i), EC 2.7.7.3
   H(+) + ATP + D-pantetheine 4'-phosphate ⇌ diphosphate(3-) + 3'-dephospho-CoA(2-)  (intracellular)
   Genes: LMKG_00271

13. ATP:dephospho-CoA 3'-phosphotransferase (MNXR1772_i), EC 2.7.1.24
   H(+) + CoA + ADP ⇌ ATP + 3'-dephospho-CoA(2-)  (intracellular)
   Genes: LMKG_00645

14. Dephospho-CoA nucleotidohydrolase (MNXR1773_i), EC 3.6.1.9
   H2O + 3'-dephospho-CoA(2-) ⇌ 2 H(+) + AMP + D-pantetheine 4'-phosphate  (intracellular)
   Genes: LMKG_00271

15. (R)-4'-Phosphopantothenate:L-cysteine ligase (MNXR4401_i), EC 6.3.2.5
   H(+) + diphosphate(3-) + AMP + N-[(R)-4-phosphonatopantothenoyl]-L-cysteinate ⇌ ATP + (R)-4'-phosphopantothenate + L-cysteine zwitterion  (intracellular)
   Genes: LMKG_00513

16. (R)-4'-Phosphopantothenate:L-cysteine ligase (MNXR4400_i), EC 6.3.2.5
   (R)-4'-phosphopantothenate + L-cysteine zwitterion + CTP(3-) ⇌ H(+) + diphosphate(3-) + CMP + N-[(R)-4-phosphonatopantothenoyl]-L-cysteinate  (intracellular)
   Genes: LMKG_00513

17. ATP:pantothenate 4'-phosphotransferase (MNXR15661_i), EC 2.7.1.33
   H(+) + N-[(R)-4-phosphonatopantothenoyl]-L-cysteinate + ADP ⇌ ATP + N-[(R)-pantothenoyl]-L-cysteinate  (intracellular)
   Genes: LMKG_02369 or LMKG_02752

18. ATP:pantothenate 4'-phosphotransferase (MNXR4362_i), EC 2.7.1.33
   H(+) + (R)-4'-phosphopantothenate + ADP ⇌ ATP + (R)-pantothenate  (intracellular)
   Genes: LMKG_02369 or LMKG_02752

19. CoA:apo-[acyl-carrier-protein] pantetheinephosphotransferase (MNXR35618_i), EC 2.7.8.-, 2.7.8.7
   CoA + apo-[acyl-carrier protein] ⇌ adenosine 3',5'-bisphosphate + holo-[acyl-carrier protein]  (intracellular)
   Genes: LMKG_02407